# Nitrogen metabolism - Chitinophaga sp. 180180018-2
KEGG pathway chii00910
Organism: Chitinophaga sp. 180180018-2 (Prokaryotes > Bacteria > Bacteroidota > Chitinophaga)
The steps and any description are KEGG's general ones. This genome's genes are matched to them by orthology.
Only part of this genome's gene assignments is listed here.
Class: Metabolism > Energy metabolism

The biological process of the nitrogen cycle is a complex interplay among different microorganisms catalyzing different reactions, where nitrogen is found in various oxidation states ranging from +5 in nitrate to -3 in ammonia. The core nitrogen cycle involves four reduction pathways and two oxidation pathways. Nitrogen fixation is the process of reducing atmospheric molecular nitrogen to ammonia, a biologically useful reduced form incorporated into amino acids and other vital compounds. The ability of fixing atmospheric nitrogen by the nitrogenase enzyme complex is present in restricted prokaryotes (diazotrophs). The other reduction pathways are assimilatory nitrate reduction and dissimilatory nitrate reduction both for conversion to ammonia, and denitrification. Denitrification is a respiration in which nitrate or nitrite is reduced as a terminal electron acceptor under low oxygen or anoxic conditions, producing gaseous nitrogen compounds (N2, NO and N2O) to the atmosphere. The two oxidation pathways are nitrification and anaerobic ammonium oxidation (anammox). Nitrification is the oxidation of ammonia (NH3) with oxygen into nitrite followed by the oxidation of nitrite into nitrate. The first step is performed by ammonia-oxidizing microorganisms (e.g., Nitrosomonas and Nitrosococcus) and the second step by nitrite-oxidizing microorganisms (e.g., Nitrobacter). Anammox is a biochemical process of oxidizing ammonium (NH4+) into dinitrogen gas (N2) using nitrite as an electron acceptor. It occurs in the anammoxosome, a membrane bound compartment inside the cytoplasm, of anammox bacteria (e.g., Planctomycetes).

Reactions
L-Glutamate <=> Ammonia. L-Glutamate + NADP+ + H2O <=> 2-Oxoglutarate + Ammonia + NADPH + H+ (R00248, EC 1.4.1.13). Catalysed by glutamate synthase (NADPH) large chain: gltB (UNH65_30075).
L-Glutamine => L-Glutamate. 2 L-Glutamate + NADP+ <=> L-Glutamine + 2-Oxoglutarate + NADPH + H+ (R00114, EC 1.4.1.13). Catalysed by glutamate synthase (NADPH) large chain: gltB.
